all_models_refined (auz107/DS_Lab): genome-scale metabolic model of Escherichia coli
File all_models_refined.mat in the GitHub repository auz107/DS_Lab.

The model has 2382 reactions, 1668 metabolites and 1260 genes. Metabolites by compartment: cytosol 951, periplasm 418, extracellular space 299.

Subsystems (reactions, genes):
- Transport, Inner Membrane: 307, 232
- Exchange and demand reactions: 304, 0
- Transport, Outer Membrane Porin: 247, 4
- Glycerophospholipid Metabolism: 225, 20
- Alternate Carbon Metabolism: 182, 161
- Cofactor and Prosthetic Group Biosynthesis: 162, 139
- Cell Envelope Biosynthesis: 134, 53
- Nucleotide Salvage Pathway: 131, 67
- Inorganic Ion Transport and Metabolism: 105, 74
- Lipopolysaccharide Biosynthesis / Recycling: 68, 47
- Oxidative Phosphorylation: 52, 94
- Arginine and Proline Metabolism: 44, 39
- Membrane Lipid Metabolism: 42, 15
- Transport, Outer Membrane: 39, 25
- Murein Recycling: 38, 28
- Unassigned: 25, 32
- Purine and Pyrimidine Biosynthesis: 24, 22
- Tyrosine, Tryptophan, and Phenylalanine Metabolism: 22, 24
- Glycolysis/Gluconeogenesis: 22, 32
- tRNA Charging: 20, 22
- Threonine and Lysine Metabolism: 18, 19
- Valine, Leucine, and Isoleucine Metabolism: 15, 16
- Murein Biosynthesis: 15, 9
- Methionine Metabolism: 14, 14
- Glycine and Serine Metabolism: 14, 15
- Nitrogen Metabolism: 13, 16
- Citric Acid Cycle: 13, 22
- Cysteine Metabolism: 13, 24
- Alanine and Aspartate Metabolism: 10, 11
- Histidine Metabolism: 10, 9
- Pentose Phosphate Pathway: 10, 13
- Pyruvate Metabolism: 9, 36
- Methylglyoxal Metabolism: 8, 8
- Anaplerotic Reactions: 8, 10
- Folate Metabolism: 6, 8
- Glutamate Metabolism: 4, 7
- Glyoxylate Metabolism: 4, 4
- Glutamate metabolism: 2, 4
- tRNA charging: 2, 2
- Reactions with no subsystem: 1, 0

Biomass reaction E. coli biomass objective function (iAF1260) - core - with 59.81 GAM estimate: 0.000223 10-Formyltetrahydrofolate [cytosol] + 0.000223 2-Octaprenyl-6-hydroxyphenol [cytosol] + 0.5137 L-Alanine [cytosol] + 0.000223 S-Adenosyl-L-methionine [cytosol] + 0.2958 L-Arginine [cytosol] + 0.2411 L-Asparagine [cytosol] + 0.2411 L-Aspartate [cytosol] + 59.984 ATP [cytosol] + 0.004737 Calcium [cytosol] + 0.004737 Chloride [cytosol] + 0.000576 Coenzyme A [cytosol] + 0.003158 Co2+ [cytosol] + 0.1335 CTP [cytosol] + 0.003158 Cu2+ [cytosol] + 0.09158 L-Cysteine [cytosol] + 0.02617 dATP [cytosol] + 0.02702 dCTP [cytosol] + 0.02702 dGTP [cytosol] + 0.02617 dTTP [cytosol] + 0.000223 Flavin adenine dinucleotide oxidized [cytosol] + 0.007106 Fe2+ [cytosol] + 0.007106 Fe3+ [cytosol] + 0.2632 L-Glutamine [cytosol] + 0.2632 L-Glutamate [cytosol] + 0.6126 Glycine [cytosol] + 0.2151 GTP [cytosol] + 54.462 H2O [cytosol] + 0.09474 L-Histidine [cytosol] + 0.2905 L-Isoleucine [cytosol] + 0.1776 potassium [cytosol] + 0.01945 KDO(2)-lipid IV(A) [extracellular space] + 0.4505 L-Leucine [cytosol] + 0.3432 L-Lysine [cytosol] + 0.1537 L-Methionine [cytosol] + 0.007895 magnesium [cytosol] + 0.000223 5,10-Methylenetetrahydrofolate [cytosol] + 0.003158 Mn2+ [cytosol] + 0.003158 Molybdate [cytosol] + 0.01389 two disacharide linked murein units, pentapeptide crosslinked tetrapeptide (A2pm->D-ala) (middle of chain) [periplasm] + 0.001831 Nicotinamide adenine dinucleotide [cytosol] + 0.000447 Nicotinamide adenine dinucleotide phosphate [cytosol] + 0.011843 Ammonium [cytosol] + 0.02233 phosphatidylethanolamine (dihexadecanoyl, n-C16:0) [cytosol] + 0.04148 phosphatidylethanolamine (dihexadecanoyl, n-C16:0) [periplasm] + 0.02632 phosphatidylethanolamine (dihexadec-9enoyl, n-C16:1) [cytosol] + 0.04889 phosphatidylethanolamine (dihexadec-9enoyl, n-C16:1) [periplasm] + 0.1759 L-Phenylalanine [cytosol] + 0.000223 Protoheme [cytosol] + 0.2211 L-Proline [cytosol] + 0.000223 Pyridoxal 5'-phosphate [cytosol] + 0.000223 Riboflavin [cytosol] + 0.2158 L-Serine [cytosol] + 0.000223 Siroheme [cytosol] + 0.003948 Sulfate [cytosol] + 0.000223 5,6,7,8-Tetrahydrofolate [cytosol] + 0.000223 Thiamine diphosphate [cytosol] + 0.2537 L-Threonine [cytosol] + 0.05684 L-Tryptophan [cytosol] + 0.1379 L-Tyrosine [cytosol] + 5.5e-05 Undecaprenyl diphosphate [cytosol] + 0.1441 UTP [cytosol] + 0.4232 L-Valine [cytosol] + 0.003158 Zinc [cytosol] => 59.81 ADP [cytosol] + 59.81 H+ [cytosol] + 59.806 Phosphate [cytosol] + 0.7739 Diphosphate [cytosol]